Cardiolipin Biosynthesis CL(i-16:0/a-17:0/18:2(9Z,11Z)/22:0) (PW374985)

Organism: Homo sapiens
Category: Metabolic

Reactions among these elements:
1. Dihydroxyacetone phosphate + NADH => Glycerol 3-phosphate + NAD; catalysed by Glycerol-3-phosphate dehydrogenase [NAD(+)], cytoplasmic (GPD1)

Proteins:
Glycerol-3-phosphate dehydrogenase [NAD(+)], cytoplasmic (GPD1, P21695); 1-Acyl-sn-glycerol-3-phosphate acyltransferase epsilon (AGPAT5, Q9NUQ2); Phosphatidate cytidylyltransferase 2 (CDS2, O95674); CDP-diacylglycerol--glycerol-3-phosphate 3-phosphatidyltransferase, mitochondrial (PGS1, Q32NB8); Phosphatidylglycerophosphatase and protein-tyrosine phosphatase 1 (PTPMT1, Q8WUK0); Cardiolipin synthase (CRLS1, Q9UJA2); Glycerol-3-phosphate acyltransferase

Genes in the diagram:
GPAM

Metabolites:
Anteisoheptadecanoyl-CoA; CDP-DG(i-16:0/a-17:0); Coenzyme A; Cytidine monophosphate; Cytidine triphosphate; Dihydroxyacetone phosphate; Glycerol 3-phosphate; Hydrogen Ion; Isohexadecanoyl-CoA; NAD; NADH; PG(16:0/16:0); Phosphate; Pyrophosphate; Water

Summary:
Cardiolipin (CL) is an important component of the inner mitochondrial membrane where it constitutes about 20% of the total lipid composition. It is essential for the optimal function of numerous enzymes that are involved in mitochondrial energy metabolism (Wikipedia). Cardiolipin biosynthesis occurs mainly in the mitochondria, but there also exists an alternative synthesis route for CDP-diacylglycerol that takes place in the endoplasmic reticulum. This second route may supplement this pathway. All membrane-localized enzymes are coloured dark green in the image. First, dihydroxyacetone phosphate (or glycerone phosphate) from glycolysis is used by the cytosolic enzyme glycerol-3-phosphate dehydrogenase [NAD(+)] to synthesize sn-glycerol 3-phosphate. Second, the mitochondrial outer membrane enzyme glycerol-3-phosphate acyltransferase esterifies an acyl-group to the sn-1 position of sn-glycerol 3-phosphate to form 1-acyl-sn-glycerol 3-phosphate (lysophosphatidic acid or LPA). Third, the enzyme 1-acyl-sn-glycerol-3-phosphate acyltransferase converts LPA into phosphatidic acid (PA or 1,2-diacyl-sn-glycerol 3-phosphate) by esterifying an acyl-group to the sn-2 position of the glycerol backbone. PA is then transferred to the inner mitochondrial membrane to continue cardiolipin synthesis. Fourth, magnesium-dependent phosphatidate cytidylyltransferase catalyzes the conversion of PA into CDP-diacylglycerol. Fifth, CDP-diacylglycerol--glycerol-3-phosphate 3-phosphatidyltransferase synthesizes phosphatidylglycerophosphate (PGP). Sixth, phosphatidylglycerophosphatase and protein-tyrosine phosphatase dephosphorylates PGP to form phosphatidylglycerol (PG). Last, cardiolipin synthase catalyzes the synthesis of cardiolipin by transferring a phosphatidyl group from a second CDP-diacylglycerol to PG. It requires a divalent metal cation cofactor.

References:
PMID 16678169, PMID 21173190, PMID 22409430, PMID 18238778, PMID 16460752